32040.0 (lanl/friendlyNets): Riboflavin metabolism
Organism: Paracidovorax konjaci
9 reactions and 6 genes.
The model file names no subsystems; reactions are grouped by the subsystem or pathway that their identifiers have in BiGG, VMH, KEGG or MetaCyc, so a group may be only a fragment of its pathway.

- D-Ribulose5-phosphate -> Formate + 3-4-dihydroxy-2-butanone4-phosphate + H+ in the cytosol. D-ribulose 5-phosphate formate-lyase (L-3,4-dihydroxybutan-2-one 4-phosphate-forming) (EC 4.1.99.12), encoded by SFD66679.1 or SFD57639.1.
- 4--1-D-Ribitylamino-5-aminouracil + 3-4-dihydroxy-2-butanone4-phosphate -> 6-7-Dimethyl-8--1-D-ribityllumazine + 2 H2O + Phosphate + H+ in the cytosol. 5-amino-6-(D-ribitylamino)uracil butanedionetransferase (EC 2.5.1.78), encoded by SFD57657.1.
- H+ + 2 6-7-Dimethyl-8--1-D-ribityllumazine -> Riboflavin + 4--1-D-Ribitylamino-5-aminouracil in the cytosol. 6,7-Dimethyl-8-(1-D-ribityl)lumazine:6,7-dimethyl-8-(1-D-ribityl)lumazine 2,3-butanediyltransferase (EC 2.5.1.9), encoded by SFE06897.1.
- Riboflavin + ATP -> ADP + FMN + H+ in the cytosol. ATP:riboflavin 5'-phosphotransferase (EC 2.7.1.26), encoded by SFE02993.1.
- ATP + FMN -> PPi + FAD in the cytosol. ATP:FMN adenylyltransferase (EC 2.7.7.2), encoded by SFE02993.1.
- 3 H2O + GTP -> 2,5-Diamino-6-(5'-phosphoribosylamino)-4-pyrimidineone + PPi + Formate + 3 H+ in the cytosol. GTP 7,8-8,9-dihydrolase (diphosphate-forming) (EC 3.5.4.25), encoded by SFD57639.1.
- H2O + H+ + 2,5-Diamino-6-(5'-phosphoribosylamino)-4-pyrimidineone -> 5-Amino-6--5-phosphoribosylaminouracil + NH3 in the cytosol. 2,5-Diamino-6-hydroxy-4-(5-phosphoribosylamino)-pyrimidine 2-aminohydrolase (EC 3.5.4.26), encoded by SFE10455.1.
- 5-Amino-6--5-phosphoribitylaminouracil + NADP <-> NADPH + H+ + 5-Amino-6--5-phosphoribosylaminouracil in the cytosol. 5-amino-6-(5-phosphoribitylamino)uracil:NADP+ 1'-oxidoreductase (EC 1.1.1.193), encoded by SFE10455.1.
- 2,5-diamino-6-ribitylamino-4(3H)-pyrimidinone 5'-phosphate + H2O + H+ -> NH3 + 5-Amino-6--5-phosphoribitylaminouracil in the cytosol. 2,5-diamino-6-ribitylamino-4(3H)-pyrimidinone 5'-phosphate deaminase (EC 3.5.4.-), encoded by SFE10455.1.

Genes: SFD66679.1, SFD57639.1, SFE02993.1, SFD57657.1, SFE06897.1, SFE10455.1